Taurine and hypotaurine metabolism in Gardnerella sp. 26-12
Subsystem of 1841133.4 (emmamglass/bacterialvaginosis_interactions), a genome-scale metabolic model of Gardnerella sp. 26-12. It holds 3 reactions and 2 genes.
The model file names no subsystems; reactions are grouped by the subsystem or pathway that their identifiers have in BiGG, VMH, KEGG or MetaCyc, so a group may be only a fragment of its pathway.
The model names genes by KEGG entries, such as gva:HMPREF0424_0623. These are probably homologs, not this organism's own genes.

1. Acetate Kinase (Ec:2.7.2.1) (rxn34299_c), EC 2.7.2.15
   ATP + Acetate <-> Acetylphosphate + ADP  (cytosol)
   Genes: gva:HMPREF0424_0623

2. Acetyl-Coa:Phosphate Acetyltransferase (rxn34298_c), EC 2.3.1.8
   Phosphate + Acetyl-CoA <-> CoA + Acetylphosphate  (cytosol)
   Genes: gva:HMPREF0424_0624

3. Cysteamine:oxygen oxidoreductase (rxn01785_c), EC 1.13.11.19
   Cysteamine + O2 <-> H+ + Hypotaurine  (cytosol)

Genes: gva:HMPREF0424_0623, gva:HMPREF0424_0624